Cardiolipin Biosynthesis CL(i-13:0/a-21:0/i-13:0/i-12:0) (SMP0056366, PW057284)

Organism: Homo sapiens
Category: Disease

Summary
Cardiolipin (CL) is an important component of the inner mitochondrial membrane where it constitutes about 20% of the total lipid composition. It is essential for the optimal function of numerous enzymes that are involved in mitochondrial energy metabolism. (Wikipedia) Cardiolipin biosynthesis occurs mainly in the mitochondria, but there also exists an alternative synthesis route for CDP-diacylglycerol that takes place in the endoplasmic reticulum. This second route may supplement this pathway. All membrane-localized enzymes are coloured dark green in the image. First, dihydroxyacetone phosphate (or glycerone phosphate) from glycolysis is used by the cytosolic enzyme glycerol-3-phosphate dehydrogenase [NAD(+)] to synthesize sn-glycerol 3-phosphate. Second, the mitochondrial outer membrane enzyme glycerol-3-phosphate acyltransferase esterifies an acyl-group to the sn-1 position of sn-glycerol 3-phosphate to form 1-acyl-sn-glycerol 3-phosphate (lysophosphatidic acid or LPA). Third, the enzyme 1-acyl-sn-glycerol-3-phosphate acyltransferase converts LPA into phosphatidic acid (PA or 1,2-diacyl-sn-glycerol 3-phosphate) by esterifying an acyl-group to the sn-2 position of the glycerol backbone. PA is then transferred to the inner mitochondrial membrane to continue cardiolipin synthesis. Fourth, magnesium-dependent phosphatidate cytidylyltransferase catalyzes the conversion of PA into CDP-diacylglycerol. Fifth, CDP-diacylglycerol--glycerol-3-phosphate 3-phosphatidyltransferase synthesizes phosphatidylglycerophosphate (PGP). Sixth, phosphatidylglycerophosphatase and protein-tyrosine phosphatase dephosphorylates PGP to form phosphatidylglycerol (PG). Last, cardiolipin synthase catalyzes the synthesis of cardiolipin by transferring a phosphatidyl group from a second CDP-diacylglycerol to PG. It requires a divalent metal cation cofactor. Newly synthesized cardiolipins undergo remodeling, a process carried out by the enzyme tafazzin. A mutated tafazzin gene disrupts this post-synthetic remodeling and causes Barth syndrome (BTHS), an X-linked human disease (PMID: 16973164). BTHS patients seem to lack acyl specificity and consequently, many potential cardiolipin species can exist (PMID: 16226238).

Reactions and transport
1. NADH + Dihydroxyacetone phosphate + Hydrogen Ion => NAD + Glycerol 3-phosphate; catalysed by Glycerol-3-phosphate dehydrogenase [NAD(+)], cytoplasmic (GPD1)
2. Isotridecanoyl-CoA + Glycerol 3-phosphate => Coenzyme A + LPA(i-13:0/0:0); catalysed by Glycerol-3-phosphate acyltransferase 1, mitochondrial (GPAM)
3. LPA(i-13:0/0:0) + Anteisoheneicosanoyl-CoA => Coenzyme A + PA(i-13:0/a-21:0); catalysed by 1-acyl-sn-glycerol-3-phosphate acyltransferase epsilon (AGPAT5)
4. Cytidine triphosphate + PA(i-13:0/a-21:0) => Pyrophosphate + CDP-DG(i-13:0/a-21:0); catalysed by Phosphatidate cytidylyltransferase 2 (CDS2); EC 2.7.7.41
5. CDP-DG(i-13:0/a-21:0) + Glycerol 3-phosphate => Cytidine monophosphate + PGP(i-13:0/a-21:0); catalysed by CDP-diacylglycerol--glycerol-3-phosphate 3-phosphatidyltransferase, mitochondrial (PGS1); EC 2.7.8.5
6. PGP(i-13:0/a-21:0) + Water => PG(i-13:0/a-21:0) + Phosphate; catalysed by Phosphatidylglycerophosphatase and protein-tyrosine phosphatase 1 (PTPMT1)
7. CDP-DG(i-13:0/i-12:0) + PG(i-13:0/a-21:0) => Cytidine monophosphate + CL(i-13:0/a-21:0/i-13:0/i-12:0); catalysed by Cardiolipin synthase (CRLS1)

Linked pathways
Glycolysis via Dihydroxyacetone phosphate

Proteins
Phosphatidate cytidylyltransferase 2 (CDS2, O95674); Cardiolipin synthase (CRLS1, Q9UJA2); CDP-diacylglycerol--glycerol-3-phosphate 3-phosphatidyltransferase, mitochondrial (PGS1, Q32NB8); Glycerol-3-phosphate acyltransferase 1, mitochondrial (GPAM, Q9HCL2); Glycerol-3-phosphate dehydrogenase [NAD(+)], cytoplasmic (GPD1, P21695); Phosphatidylglycerophosphatase and protein-tyrosine phosphatase 1 (PTPMT1, Q8WUK0); 1-acyl-sn-glycerol-3-phosphate acyltransferase epsilon (AGPAT5, Q9NUQ2)

Metabolites
Anteisoheneicosanoyl-CoA; CDP-DG(i-13:0/a-21:0); CDP-DG(i-13:0/i-12:0); CL(i-13:0/a-21:0/i-13:0/i-12:0); Coenzyme A; Cytidine monophosphate; Cytidine triphosphate; Dihydroxyacetone phosphate; Glycerol 3-phosphate; Hydrogen Ion; Isotridecanoyl-CoA; LPA(i-13:0/0:0); NAD; NADH; PA(i-13:0/a-21:0); PG(i-13:0/a-21:0); PGP(i-13:0/a-21:0); Phosphate; Pyrophosphate; Water

References
PMID 16678169, PMID 21173190, PMID 22409430, PMID 18238778, PMID 16460752, PMID 24549054, PMID 7772607, PMID 14702039, PMID 17974005